Glycine, serine, alanine, and threonine metabolism in Clostridium symbiosum WAL 14673
Subsystem of AGORA2 Clostridium symbiosum WAL 14673, a genome-scale metabolic model of Clostridium symbiosum WAL 14673, version 2.01. It holds 15 reactions and 32 genes.

1. L-2-amino-3-oxobutanoate decarboxylation (spontaneous), EC 1.1.1.381
   L-2-amino-3-oxobutanoic acid + H+ => ammonioacetone + CO2  (cytosol)

2. aminopropanol dehydrogenase, EC 1.1.1.75
   ammonioacetone + H+ + NADH => 1-Aminopropan-2-ol + NAD+  (cytosol)

3. aspartate kinase, irreversible
   L-aspartate + ATP => 4-Phospho-L-aspartate + ADP  (cytosol)
   Genes: 742741.3.109.peg or 742741.3.4495.peg

4. aspartate-semialdehyde dehydrogenase, EC 1.2.1.11
   L-Aspartate 4-semialdehyde + NADP+ + phosphate <=> 4-Phospho-L-aspartate + H+ + NADPH  (cytosol)
   Genes: 742741.3.4225_2.peg

5. glycine-cleavage complex, EC 1.8.1.4
   Dihydrolipolprotein + NAD+ => H+ + Lipoylprotein + NADH  (cytosol)
   Genes: (742741.3.peg.225 and 742741.3.peg.226) or 742741.3.peg.4319

6. glycine-cleavage complex, EC 1.4.4.2
   Glycine + H+ + Lipoylprotein => S-Aminomethyldihydrolipoylprotein + CO2  (cytosol)
   Genes: 742741.3.peg.225 and 742741.3.peg.226

7. homoserine dehydrogenase (NADH), EC 1.1.1.3
   L-homoserine + NAD+ <=> L-Aspartate 4-semialdehyde + H+ + NADH  (cytosol)
   Genes: 742741.3.4496.peg

8. homoserine dehydrogenase (NADPH), EC 1.1.1.3
   L-homoserine + NADP+ <=> L-Aspartate 4-semialdehyde + H+ + NADPH  (cytosol)
   Genes: 742741.3.4496.peg

9. homoserine kinase, EC 2.7.1.39
   ATP + L-homoserine => ADP + H+ + O-phosphonato-L-homoserine(2-)  (cytosol)
   Genes: 742741.3.1118_7.peg

10. Threonine Synthase, EC 4.2.3.1
   H2O + O-phosphonato-L-homoserine(2-) => phosphate + L-threonine  (cytosol)
   Genes: 742741.3.778.peg or 742741.3.779.peg

11. Threonine aldolase
   L-threonine => Acetaldehyde + Glycine  (cytosol)
   Genes: 742741.3.2661.peg

12. L-Threonine Deaminase, EC 4.3.1.19
   L-threonine => 2-Oxobutanoate + Ammonium  (cytosol)
   Genes: 742741.3.1180_1.peg

13. 3-Phospho-D-glycerateNAD+ 2-oxidoreductase, EC 1.1.1.95
   3-Phospho-D-glycerate + NAD+ <=> 3-phosphonatooxypyruvate(3-) + H+ + NADH  (cytosol)
   Genes: 742741.3.1925.peg or 742741.3.2549.peg or 742741.3.2567.peg or 742741.3.31.peg or 742741.3.3304.peg or 742741.3.3323.peg or 742741.3.3666.peg or 742741.3.440.peg or 742741.3.4658.peg or 742741.3.478.peg or 742741.3.480.peg or 742741.3.590.peg or 742741.3.690.peg or 742741.3.694.peg or 742741.3.710.peg or 742741.3.838.peg

14. Phosphoserine Transaminase, EC 2.6.1.52
   3-phosphonatooxypyruvate(3-) + L-glutamate => 2-Oxoglutarate + O-Phospho-L-serine  (cytosol)
   Genes: 742741.3.2506_5.peg or 742741.3.391_5.peg or 742741.3.837_2.peg

15. d_Serine deaminase, EC 4.3.1.18
   D-serine => Ammonium + Pyruvate  (cytosol)
   Genes: 742741.3.peg.1402

Genes: 742741.3.4225_2.peg, 742741.3.109.peg, 742741.3.4495.peg, 742741.3.peg.225, 742741.3.peg.226, 742741.3.peg.4319, 742741.3.4496.peg, 742741.3.1118_7.peg, 742741.3.1925.peg, 742741.3.2549.peg, 742741.3.2567.peg, 742741.3.31.peg, 742741.3.3304.peg, 742741.3.3323.peg, 742741.3.3666.peg, 742741.3.440.peg, 742741.3.4658.peg, 742741.3.478.peg, 742741.3.480.peg, 742741.3.590.peg, 742741.3.690.peg, 742741.3.694.peg, 742741.3.710.peg, 742741.3.838.peg, 742741.3.2506_5.peg, 742741.3.391_5.peg, 742741.3.837_2.peg, 742741.3.peg.1402, 742741.3.2661.peg, 742741.3.1180_1.peg, 742741.3.778.peg, 742741.3.779.peg